Tropane, piperidine and pyridine alkaloid biosynthesis in Citrobacter koseri (strain ATCC BAA-895 / CDC 4225-83 / SGSC4696)
Subsystem of Path2Models BMID000000141505, a genome-scale metabolic model of Citrobacter koseri (strain ATCC BAA-895 / CDC 4225-83 / SGSC4696). It holds 3 reactions and 6 genes.
The model assigns no subsystems; reactions are grouped by the KEGG pathway of their KEGG reaction, so a group may be only a fragment of its pathway. Arrows are two-way because the pipeline did not curate directions.

1. L-lysine carboxy-lyase (cadaverine-forming) (MNXR3346_i), EC 4.1.1.18
   H(+) + L-lysinium(1+) <-> CO(2) + cadaverine  (intracellular)
   Genes: ldcC

2. L-Phenylalanine:2-oxoglutarate aminotransferase (MNXR32168_i), EC 2.6.1.1, 2.6.1.24, 2.6.1.42, 2.6.1.5, 2.6.1.57, 2.6.1.58, 2.6.1.60, 2.6.1.7, 2.6.1.9
   2-oxoglutarate + L-phenylalanine <-> keto-phenylpyruvate + L-glutamate  (intracellular)
   Genes: tyrB or hisC or aspC or MetaCyc_GJ8L_2137_MONOMER or MetaCyc_GJ8L_3847_MONOMER

3. L-phenylalanine:pyruvate aminotransferase (MNXR8072_i), EC 2.6.1.58
   pyruvate + L-phenylalanine <-> keto-phenylpyruvate + L-alanine zwitterion  (intracellular)
   Genes: hisC or aspC or tyrB

Genes: ldcC, tyrB, hisC, aspC, MetaCyc_GJ8L_2137_MONOMER, MetaCyc_GJ8L_3847_MONOMER